One subsystem of Recon3D (draeger-lab/ModelPolisher), a genome-scale metabolic model of Homo sapiens: 185 reactions and 57 genes (part 2 of 2).

reaction | equation | compartment | EC | gene rule | PMID
Bile Acid Coenzyme A: Amino Acid N-Acyltransferase | Glycine + Choloyl Coenzyme A => CoA + Glycocholate | peroxisome | 2.3.1.65 | BAAT | -
Bile Acid Coenzyme A: Amino Acid N-Acyltransferase | Choloyl Coenzyme A + Taurine => CoA + Taurocholic acid | peroxisome | 2.3.1.65 | BAAT | -
Palmitoyl Coenzyme A Hydrolase | H2O + Choloyl Coenzyme A <=> H+ + CoA + Cholate | peroxisome | 3.1.2.2 | ACOT8 or ACOT4 or BAAT | 10817395, 10944470, 11454857, 11673457
(24R, 25R)-3Alpha, 7Alpha, 12Alpha, 24-Tetrahydroxy-5Beta-Cholestanoyl- Coenzyme A Hydro-Lyase Bile Acid Biosynthesis | H2O + 3Alpha,7Alpha,12Alpha-Trihydroxy-5Beta-Cholest-24-Enoyl Coenzyme A => (24R,25R)-3Alpha,7Alpha,12Alpha,24-Tetrahydroxy-5Beta-Cholestan-26-Oyl Coenzyme A | peroxisome | 4.2.1.107 | HSD17B4 | 11330072
Hydroxysteroid (17-Beta) Dehydrogenase 4 Bile Acid Biosynthesis | NAD+ + (24R,25R)-3Alpha,7Alpha,12Alpha,24-Tetrahydroxy-5Beta-Cholestan-26-Oyl Coenzyme A => H+ + NADH + 3A,7A,12A-Trihydroxy-5B-24-Oxocholestanoyl Coenzyme A | peroxisome | 1.1.1.35 | HSD17B4 | 11330072
Acyl-Coenzyme A Dehydrogenase Family, Member 9 Bile Acid Biosynthesis | Oxygen + (25R)-3Alpha,7Alpha,12Alpha-Trihydroxy-5Beta-Cholestan-26-Oyl Coenzyme A => Hydrogen Peroxide + 3Alpha,7Alpha,12Alpha-Trihydroxy-5Beta-Cholest-24-Enoyl Coenzyme A | peroxisome | 1.3.3.6 | ACAD9 | 11356170, 8943006
Very-Long-Chain-Fatty-Acid Coenzyme A Ligase | ATP + CoA + 3Alpha,7Alpha,12Alpha-Trihydroxy-5Beta-Cholestanoate => (25R)-3Alpha,7Alpha,12Alpha-Trihydroxy-5Beta-Cholestan-26-Oyl Coenzyme A + AMP + Diphosphate | endoplasmic reticulum | 6.2.1.7 | SLC27A2 | -
Xanthosine-5-Phosphate:Ammonia Ligase (AMP-Forming) | Ammonium + ATP + Xanthylic Acid => 2 H+ + AMP + Diphosphate + Guanosine-5'-Monophosphate | cytosol | 6.3.4.1 | GMPS | 6260205, 6698284, 7559506, 7706277, 8089153
Cholate:Coa Ligase (AMP-Forming) Bile Acid Biosynthesis | ATP + CoA + Cholate => AMP + Diphosphate + Choloyl Coenzyme A | endoplasmic reticulum | 6.2.1.7 | SLC27A5 | 10749848, 10884298, 438652
Choloyl Coenzyme A:Glycine N-Choloyltransferase Bile Acid Biosynthesis | Glycine + Choloyl Coenzyme A <=> CoA + Glycocholate | cytosol | 2.3.1.65 | BAAT | 10884298, 12239217, 12543708, 15026425, 3741411, 6884990
Glycocholic acid sulfotransferase | 3'-Phosphoadenylyl Sulfate + Glycocholate => H+ + Adenosine 3,5-Bismonophosphate + Glycocholic acid 3-sulfate | cytosol | 2.8.2.14 | SULT2A1 | 16949895, 19131563, 25210150
Choloyl Coenzyme A:Glycine N-Choloyltransferase Bile Acid Biosynthesis | Taurine + Choloyl Coenzyme A <=> CoA + Taurocholic acid | cytosol | 2.3.1.65 | BAAT | 10884298, 12239217, 12543708, 15026425, 3741411, 6884990
Taurocholic acid sulfotransferase | 3'-Phosphoadenylyl Sulfate + Taurocholic acid => H+ + Adenosine 3,5-Bismonophosphate + Taurocholic acid 3-sulfate | cytosol | 2.8.2.14 | SULT2A1 | 16949895, 19131563, 25210150
Chenodeoxycholate:Coa Ligase (AMP-Forming) Bile Acid Biosynthesis | ATP + CoA + Chenodeoxycholate => AMP + Diphosphate + Chenodeoxycholoyl Coenzyme A | endoplasmic reticulum | 6.2.1.7 | SLC27A5 or SLC27A2 | 10749848, 10884298, 15026425, 438652, 6173037
Palmitoyl Coenzyme A Hydrolase | H2O + Choloyl Coenzyme A => H+ + CoA + Cholate | cytosol | 3.1.2.2 | ACOT6 or ACOT1 or BAAT or ACOT8 | 10817395, 10944470, 11454857, 11673457
RE2112 | H2O + NADP+ + Cholate => Oxygen + H+ + NADPH + Deoxycholate | cytosol | - | - | 11344576, 12393855
Cholate- Coenzyme A Ligase | ATP + CoA + Deoxycholate => AMP + Diphosphate + Deoxycholoyl Coenzyme A | cytosol | 6.2.1.7 | - | 6639941
Bile Acid-CoA:Amino Acid N-Acyltransferase | Taurine + Deoxycholoyl Coenzyme A <=> H+ + CoA + Taurodeoxycholic Acid | cytosol | 2.3.1.65 | BAAT | 10884298, 11980911
Taurodeoxycholic acid sulfotransferase | 3'-Phosphoadenylyl Sulfate + Taurodeoxycholic Acid => H+ + Adenosine 3,5-Bismonophosphate + Taurodeoxycholic acid 3-sulfate | cytosol | 2.8.2.14 | SULT2A1 | 16949895, 19131563, 25210150
Glycodeoxycholate Amidohydrolase | H+ + Glycine + Deoxycholate <=> H2O + Glycodeoxycholic Acid | cytosol | 3.5.1.24 | - | -
Glycodeoxycholic acid sulfotransferase | 3'-Phosphoadenylyl Sulfate + Glycodeoxycholic Acid => H+ + Adenosine 3,5-Bismonophosphate + Glycodeoxycholic acid 3-sulfate | cytosol | 2.8.2.14 | SULT2A1 | 16949895, 19131563, 25210150
3-dehydro-deoxycholic acid formation | Oxygen + H+ + NADPH + Deoxycholate => 2 H2O + NADP+ + 3-dehydro-Deoxycholate | cytosol | 1.14.13.97 | CYP3A4 | 15708356, 17263554
UDP-Glucuronosyltransferase (UGT) cytosolic (deoxycholic acid) | Uridine-5'-Diphosphate-Glucuronate + Deoxycholate => Uridine Diphosphate + Deoxycholic acid-24glucuronide, CDA-24G | cytosol | 2.4.1.17 | UGT2B7 or UGT2A1 | 23756265, 21995321
UDP-Glucuronosyltransferase (UGT) cytosolic (deoxycholic acid) | Uridine-5'-Diphosphate-Glucuronate + Deoxycholate => Uridine Diphosphate + Deoxycholic acid-3glucuronide, CDA-3G | cytosol | 2.4.1.17 | UGT2B7 or UGT2A1 | 23756265, 21995321
Deoxycholic acid sulfotransferase | 3'-Phosphoadenylyl Sulfate + Deoxycholate => H+ + Adenosine 3,5-Bismonophosphate + Deoxycholic acid 3-sulfate | cytosol | 2.8.2.14 | SULT2A1 | 16949895, 19131563, 25210150
3-dehydrocholic acid formation | Oxygen + H+ + NADPH + Cholate => 2 H2O + NADP+ + 3-Dehydrocholic acid; 3oxo-7alpha,12alpha-Dihydroxy-5beta-cholan-24-oic acid | cytosol | 1.14.13.97 | CYP3A4 | 15708356, 17263554
UDP-Glucuronosyltransferase (UGT) cytosolic (cholic acid) | Cholate + Uridine-5'-Diphosphate-Glucuronate => Uridine Diphosphate + Cholic acid-24glucuronide, CA-24G | cytosol | 2.4.1.17 | UGT2A1 | 10529008, 8244999, 21995321, 23756265
Cholic acid sulfotransferase | 3'-Phosphoadenylyl Sulfate + Cholate => H+ + Adenosine 3,5-Bismonophosphate + Cholic acid 3-sulfate | cytosol | 2.8.2.14 | SULT2A1 | 16949895, 19131563, 25210150
RE2112R | H2O + NADP+ + Cholate => Oxygen + H+ + NADPH + Deoxycholate | endoplasmic reticulum | 3.3.2.9 | CYP7A1 | 11344576, 12393855
Cholate- Coenzyme A Ligase | ATP + CoA + Deoxycholate => AMP + Diphosphate + Deoxycholoyl Coenzyme A | endoplasmic reticulum | 6.2.1.7 | SLC27A5 | 6639941
UDP-Glucuronosyltransferase (UGT) ER (deoxycholic acid) | Uridine-5'-Diphosphate-Glucuronate + Deoxycholate => Uridine Diphosphate + Deoxycholic acid-24glucuronide, CDA-24G | endoplasmic reticulum | 2.4.1.17 | UGT2B7 or UGT2A1 | 23756265, 21995321
UDP-Glucuronosyltransferase (UGT) ER (deoxycholic acid) | Uridine-5'-Diphosphate-Glucuronate + Deoxycholate => Uridine Diphosphate + Deoxycholic acid-3glucuronide, CDA-3G | endoplasmic reticulum | 2.4.1.17 | UGT2B7 or UGT2A1 | 23756265, 21995321
RE2636 | Oxygen + H+ + NADPH + Lithocholate => H2O + NADP+ + Deoxycholate | cytosol | 1.11.1.7 | - | 11980911
RE2636 | Oxygen + H+ + NADPH + Lithocholate => H2O + NADP+ + Deoxycholate | endoplasmic reticulum | 1.11.1.7 | CYP8B1 | 11980911
Bile Acid-CoA:Amino Acid N-Acyltransferase | ATP + Taurine + Lithocholate => H+ + AMP + Diphosphate + Taurolithocholate | cytosol | 2.3.1.65 | BAAT | 11980911
Taurolithocholic Acid 3-Sulfate | 3'-Phosphoadenylyl Sulfate + Taurolithocholate => H+ + Adenosine 3,5-Bismonophosphate + Sulfotaurolithocholate | cytosol | - | SULT2A1 | 19131563, 16949895
Bile Acid-CoA:Amino Acid N-Acyltransferase | ATP + Taurine + Lithocholate => H+ + AMP + Diphosphate + Taurolithocholate | peroxisome | 2.3.1.65 | BAAT | 11980911
Bile Acid-CoA:Amino Acid N-Acyltransferase | ATP + Glycine + Lithocholate => H+ + AMP + Diphosphate + Glycolithocholate | cytosol | 2.3.1.65 | BAAT | 11980911
Formation of Sulfoglycolithocholate | 3'-Phosphoadenylyl Sulfate + Glycolithocholate => H+ + Adenosine 3,5-Bismonophosphate + Sulfoglycolithocholate | cytosol | - | SULT2A1 | 19131563, 16949895
Steryl-Sulfatase | H2O + Sulfoglycolithocholate => H+ + Sulfate + Glycolithocholate | cytosol | 3.1.6.2 | STS | 1606923, 10049998
Propanoyl Coenzyme A C-Acyltransferase | CoA + 3A,7A,12A-Trihydroxy-5B-24-Oxocholestanoyl Coenzyme A => Propanoyl Coenzyme A + Choloyl Coenzyme A | mitochondrion | 2.3.1.176, 2.3.1.16 | ACAA1 or SCP2 or MYO5B | 1121274, 11356164, 6378901
Palmitoyl Coenzyme A Hydrolase | H2O + Choloyl Coenzyme A <=> H+ + CoA + Cholate | mitochondrion | 3.1.2.2 | ACOT2 or ACOT7 | 10817395, 10944470, 11454857, 11673457
Palmitoyl Coenzyme A Hydrolase | H2O + Propanoyl Coenzyme A => H+ + CoA + Propionate | mitochondrion | 3.1.2.2 | ACOT2 or ACOT7 | 11013297
Cholesterol 24-Hydroxylase | Oxygen + H+ + NADPH + Cholesterol => H2O + NADP+ + (24S)-24-Hydroxycholesterol | cytosol | 1.14.13.98 | CYP46A1 | 14640697, 10377398
24-Hydroxycholesterol 7Alpha-Hydroxylase | Oxygen + H+ + NADPH + (24S)-24-Hydroxycholesterol => H2O + NADP+ + (24S)-7Alpha,24-Dihydroxycholesterol | cytosol | 1.14.13.99 | CYP39A1 | 10748047
Cholest-5-Ene-3Beta, 7Alpha-Diol 3Beta-Dehydrogenase | NAD+ + (24S)-7Alpha,24-Dihydroxycholesterol => H+ + NADH + 7Alpha,24-Dihydroxycholest-4-En-3-One | cytosol | 1.1.1.181 | HSD3B7 | 12679481, 11067870
7Alpha-Hydroxycholest-4-En-3-One 12Alpha-Hydroxylase | Oxygen + H+ + NADPH + 7Alpha,24-Dihydroxycholest-4-En-3-One => H2O + NADP+ + 4-Cholesten-7',12',24-Triol-3-One | cytosol | 1.14.13.95 | CYP8B1 | 10051404
Delta4-3-Oxosteroid 5Beta-Reductase | H+ + NADPH + 4-Cholesten-7',12',24-Triol-3-One => NADP+ + 7Alpha,24-Dihydroxy-5Beta-Cholestan-3-One | cytosol | 1.3.1.3 | AKR1D1 | 7508385
3Alpha-Hydroxysteroid 3-Dehydrogenase (Si-Specific) | H+ + NADPH + 7Alpha,24-Dihydroxy-5Beta-Cholestan-3-One => NADP+ + 5Beta-Cholestan-3Alpha,7Alpha,12Alpha,24(S)-Tetrol | cytosol | 1.1.1.50 | AKR1C4 | 11158055
Delta4-3-Oxosteroid 5Beta-Reductase | H+ + NADPH + 7Alpha,24-Dihydroxycholest-4-En-3-One => NADP+ + 7Alpha,24Alpha-Dihydroxy-5Beta-Cholestan-3-One | cytosol | 1.3.1.3 | AKR1D1 | 7508385
3Alpha-Hydroxysteroid 3-Dehydrogenase (Si-Specific) | H+ + NADPH + 7Alpha,24Alpha-Dihydroxy-5Beta-Cholestan-3-One => NADP+ + 5Beta-Cholestane-3Alpha,7Alpha,24-Triol | cytosol | 1.1.1.50 | AKR1C4 | 11158055
Cholestanetriol 26-Monooxygenase | Oxygen + H+ + NADPH + 5Beta-Cholestan-3Alpha,7Alpha,12Alpha,24(S)-Tetrol => H2O + NADP+ + 5Beta-Cholestan-3Alpha,7Alpha,12Alpha,24(S),27-Pentol | mitochondrion | 1.14.13.15 | CYP27A1 | 1708392, 2019602, 9660774
Cholestanetriol 26-Monooxygenase | NADP+ + 5Beta-Cholestan-3Alpha,7Alpha,12Alpha,24(S),27-Pentol => H+ + NADPH + 3Alpha,7Alpha,12Alpha,24-Tetrahydroxy-5Beta-Cholestan-26-Al | mitochondrion | 1.14.13.15 | CYP27A1 | 1708392, 9660774
Cholestanetriol 26-Monooxygenase | Oxygen + 3 H+ + NADPH + 3Alpha,7Alpha,12Alpha,24-Tetrahydroxy-5Beta-Cholestan-26-Al => H2O + NADP+ + TetraHCA | mitochondrion | 1.14.13.15 | CYP27A1 | 1708392, 9660774
Cholestanetriol 26-Monooxygenase | Oxygen + H+ + NADPH + 5Beta-Cholestane-3Alpha,7Alpha,24-Triol => H2O + NADP+ + 5Beta-Cholestane-3Alpha,7Alpha,24,26-Tetrol | mitochondrion | 1.14.13.15 | CYP27A1 | 1708392, 2019602, 9660774
Cholestanetriol 26-Monooxygenase | Oxygen + H+ + NADPH + 5Beta-Cholestane-3Alpha,7Alpha,24,26-Tetrol => 2 H2O + NADP+ + 3Alpha,7Alpha,24-Trihydroxy-5Beta-Cholestan-26-Al | mitochondrion | 1.14.13.15 | CYP27A1 | 1708392, 9660774
Cholestanetriol 26-Monooxygenase | Oxygen + NADPH + 3Alpha,7Alpha,24-Trihydroxy-5Beta-Cholestan-26-Al => H2O + NADP+ + 3,7,24THCA | mitochondrion | 1.14.13.15 | CYP27A1 | 1708392, 9660774
Cholate Coenzyme A Ligase | ATP + CoA + TetraHCA => H2O + AMP + Diphosphate + 25(R)Tetrahca Coenzyme A | cytosol | 6.2.1.7 | SLC27A5 or SLC27A2 | 10479480, 10749848, 11980911
Cholate Coenzyme A Ligase | H+ + ATP + CoA + Hydroxide Ion + 3,7,24THCA => H2O + AMP + Diphosphate + 3,7,24Thca Coenzyme A | cytosol | 6.2.1.7 | SLC27A5 or SLC27A2 | 10479480, 10749848, 11980911
Alpha-Methylacyl Coenzyme A Racemase | 25(R)Tetrahca Coenzyme A => (24R,25R)-3Alpha,7Alpha,12Alpha,24-Tetrahydroxy-5Beta-Cholestan-26-Oyl Coenzyme A | peroxisome | 5.1.99.4 | AMACR | 7649182, 11060344, 10655068
Alpha-Methylacyl Coenzyme A Racemase | 3,7,24Thca Coenzyme A => 3Alpha,7Alpha,24-Trihydroxy-5Beta-Cholestanoyl Coenzyme A | peroxisome | 5.1.99.4 | AMACR | 7649182, 11060344, 10655068
Cholestanetriol 26-Monooxygenase | Oxygen + H+ + NADPH + Cholesterol => H2O + NADP+ + 27-Hydroxycholesterol | mitochondrion | 1.14.13.15 | CYP27A1 | 1708392
25/26-Hydroxycholesterol 7Alpha-Hydroxylase | Oxygen + H+ + NADPH + 27-Hydroxycholesterol => H2O + NADP+ + 7Alpha,27-Dihydroxycholesterol | cytosol | 1.14.13.100 | CYP7B1 | 10588945
Cholest-5-Ene-3Beta, 7Alpha-Diol 3Beta-Dehydrogenase | NAD+ + 7Alpha,27-Dihydroxycholesterol => H+ + NADH + 7Alpha,26-Dihydroxycholest-4-En-3-One | cytosol | 1.1.1.181 | HSD3B7 | 12679481, 11067870
7Alpha-Hydroxycholest-4-En-3-One 12Alpha-Hydroxylase | Oxygen + H+ + NADPH + 7Alpha,26-Dihydroxycholest-4-En-3-One => H2O + NADP+ + 7Alpha,12Alpha,26-Trihydroxycholest-4-En-3-One | cytosol | 1.14.13.95 | CYP8B1 | 10051404
Delta4-3-Oxosteroid 5Beta-Reductase | H+ + NADPH + 7Alpha,12Alpha,26-Trihydroxycholest-4-En-3-One => NADP+ + 5Beta-Cholestan-7Alpha,12Alpha,27-Triol-3-One | cytosol | 1.3.1.3 | AKR1D1 | 7508385
3Alpha-Hydroxysteroid 3-Dehydrogenase (Si-Specific) | H+ + NADPH + 5Beta-Cholestan-7Alpha,12Alpha,27-Triol-3-One => NADP+ + 5Beta-Cholestane-3Alpha,7Alpha,12Alpha,26-Tetrol | cytosol | 1.1.1.50 | AKR1C4 | 11158055
Delta4-3-Oxosteroid 5Beta-Reductase | H+ + NADPH + 7Alpha,26-Dihydroxycholest-4-En-3-One => NADP+ + 7Alpha,26-Dihydroxy-5Beta-Cholestan-3-One | cytosol | 1.3.1.3 | AKR1D1 | 7508385
3Alpha-Hydroxysteroid 3-Dehydrogenase (Si-Specific) | H+ + NADPH + 7Alpha,26-Dihydroxy-5Beta-Cholestan-3-One => NADP+ + 5Beta-Cholestane-3Alpha,7Alpha,26-Triol | cytosol | 1.1.1.50 | AKR1C4 | 11158055
Cholesterol 25-Hydroxylase | Oxygen + H+ + NADPH + Cholesterol => H2O + NADP+ + 20-Hydroxycholesterol | endoplasmic reticulum | 1.14.99.38 | CH25H | 9852097
3Beta-Hydroxy-Delta5-Steroid Dehydrogenase | NAD+ + 20-Hydroxycholesterol => H+ + NADH + 7Alpha-Hydroxycholest-4-En-3-One | endoplasmic reticulum | 1.1.1.145, 5.3.3.1 | HSD3B1 or HSD3B2 | 11067870, 11454857, 10599696, 1401999
Cholesterol 25-Hydroxylase | Oxygen + H+ + NADPH + Cholesterol => H2O + NADP+ + 27-Hydroxycholesterol | endoplasmic reticulum | 1.14.99.38 | CH25H | 9852097
Oxysterol 7Alpha-Hydroxylase | Oxygen + H+ + NADPH + 27-Hydroxycholesterol => H2O + NADP+ + 7Alpha,27-Dihydroxycholesterol | endoplasmic reticulum | 1.14.13.17 | CYP7B1 | -
Cholesterol 25-Hydroxylase | Oxygen + H+ + NADPH + Cholesterol => H2O + NADP+ + 27-Hydroxycholesterol | cytosol | 1.14.99.38 | CH25H | 9852097
RE1803 | Oxygen + H+ + NADPH + 27-Hydroxycholesterol => H2O + NADP+ + 7Alpha,27-Dihydroxycholesterol | cytosol | 1.14.13.17 | - | 11067870, 11181760, 11454857
Lithocholic acid 1beta-hydroxylase | Oxygen + 2 H+ + NADPH + Lithocholate => H2O + NADP+ + Hyodesoxycholic Acid | cytosol | 1.14.13.97 | CYP3A4 | 10216279, 17263554
UDP-Glucuronosyltransferase (UGT) cytosolic (hyodeoxycholic acid) | Uridine-5'-Diphosphate-Glucuronate + Hyodesoxycholic Acid => H+ + Uridine Diphosphate + Hyodeoxycholic acid-24glucuronide, HDCA-24G | cytosol | 2.4.1.17 | UGT1A3 or UGT2A1 or UGT2A3 | 10529008, 8244999, 21995321, 23756265
UDP-Glucuronosyltransferase (UGT) cytosolic (hyodeoxycholic acid) | Uridine-5'-Diphosphate-Glucuronate + Hyodesoxycholic Acid => H+ + Uridine Diphosphate + Hyodeoxycholic acid-6glucuronide, HDCA-6G | cytosol | 2.4.1.17 | UGT2B4 or UGT2B7 or UGT2A1 or UGT2A3 | 10529008, 8244999, 23756265
Alpha-Methylacyl Coenzyme A Racemase | (25R)-3Alpha,7Alpha,12Alpha-Trihydroxy-5Beta-Cholestan-26-Oyl Coenzyme A => (25S)-3Alpha,7Alpha,12Alpha-Trihydroxy-5Beta-Cholestan-26-Oyl Coenzyme A | mitochondrion | 5.1.99.4 | AMACR | 11864182, 11060344, 10709654
Acyl Coenzyme A Oxidase | Oxygen + (25S)-3Alpha,7Alpha,12Alpha-Trihydroxy-5Beta-Cholestan-26-Oyl Coenzyme A => Hydrogen Peroxide + 3Alpha,7Alpha,12Alpha-Trihydroxy-5Beta-Cholest-24-Enoyl Coenzyme A | mitochondrion | 1.3.3.6, 1.17.99.- | ACOX3 or ACOX1 | 10709654
3-dehydro-lithocholic acid formation | Oxygen + H+ + NADPH + Lithocholate => 2 H2O + NADP+ + 3-dehydro-Lithocholate | cytosol | 1.14.13.97 | CYP3A4 | 15708356, 17263554
UDP-Glucuronosyltransferase (UGT) (cholic acid) | Uridine-5'-Diphosphate-Glucuronate + Cholate => Uridine Diphosphate + Cholic acid-24glucuronide, CA-24G | endoplasmic reticulum | 2.4.1.17 | UGT2A1 | 10529008, 8244999, 21995321, 23756265
UDP-Glucuronosyltransferase (UGT) (chenodeoxycholic acid) | Uridine-5'-Diphosphate-Glucuronate + Chenodeoxycholate => Uridine Diphosphate + Chenodeoxycholic acid-24glucuronide, CDCA-24G | endoplasmic reticulum | 2.4.1.17 | UGT1A3 or UGT2A1 or UGT2A3 | 17058234, 23756265, 25210150
UDP-Glucuronosyltransferase (UGT) ER (chenodeoxycholic acid) | Uridine-5'-Diphosphate-Glucuronate + Chenodeoxycholate => Uridine Diphosphate + Chenodeoxycholic acid-3glucuronide, CDCA-3G | endoplasmic reticulum | 2.4.1.17 | UGT2B7 or UGT2A1 or UGT2A3 | 17058234, 23756265, 25210150, 16749861, 10529008
UDP-Glucuronosyltransferase (UGT) (hyocholic acid) | Uridine-5'-Diphosphate-Glucuronate + Hyocholic acid; gamma-Muricholate => Uridine Diphosphate + Hyocholic acid-24glucuronide, HCA-24G | endoplasmic reticulum | 2.4.1.17 | UGT2B7 or UGT2A1 or UGT2A3 | 10529008, 8244999, 21995321, 23756265
UDP-Glucuronosyltransferase (UGT) ER (hyocholic acid) | Uridine-5'-Diphosphate-Glucuronate + Hyocholic acid; gamma-Muricholate => Uridine Diphosphate + Hyocholic acid-6glucuronide, HCA-6G | endoplasmic reticulum | 2.4.1.17 | UGT2B4 or UGT2B7 | 10529008, 8244999, 23756265
UDP-Glucuronosyltransferase (UGT) (hyodeoxycholic acid) | Uridine-5'-Diphosphate-Glucuronate + Hyodesoxycholic Acid => H+ + Uridine Diphosphate + Hyodeoxycholic acid-24glucuronide, HDCA-24G | endoplasmic reticulum | 2.4.1.17 | UGT1A3 or UGT2A1 or UGT2A3 | 10529008, 8244999, 21995321, 23756265
UDP-Glucuronosyltransferase (UGT) ER (hyodeoxycholic acid) | Uridine-5'-Diphosphate-Glucuronate + Hyodesoxycholic Acid => H+ + Uridine Diphosphate + Hyodeoxycholic acid-6glucuronide, HDCA-6G | endoplasmic reticulum | 2.4.1.17 | UGT2B4 or UGT2B7 or UGT2A1 or UGT2A3 | 10529008, 8244999, 23756265
UDP-Glucuronosyltransferase (UGT) cytosolic (lithocholic acid) | Uridine-5'-Diphosphate-Glucuronate + Lithocholate => Uridine Diphosphate + Lithocholic acid-24glucuronide, CDCA-24G | cytosol | 2.4.1.17 | UGT1A3 or UGT2B7 or UGT2A1 or UGT2A3 | 17058234, 23756265, 25210150
UDP-Glucuronosyltransferase (UGT) ER (lithocholic acid) | Uridine-5'-Diphosphate-Glucuronate + Lithocholate => Uridine Diphosphate + Lithocholic acid-24glucuronide, CDCA-24G | endoplasmic reticulum | 2.4.1.17 | UGT1A3 or UGT2B7 or UGT2A1 or UGT2A3 | 17058234, 23756265, 25210150
UDP-Glucuronosyltransferase (UGT) cytosolic (lithocholic acid) | Uridine-5'-Diphosphate-Glucuronate + Lithocholate => Uridine Diphosphate + Lithocholic acid-3glucuronide, CDCA-3G | cytosol | 2.4.1.17 | UGT2B7 or UGT2A1 or UGT2A3 | 17058234, 23756265, 25210150, 16749861, 10529008, 21995321
UDP-Glucuronosyltransferase (UGT) ER (lithocholic acid) | Uridine-5'-Diphosphate-Glucuronate + Lithocholate => Uridine Diphosphate + Lithocholic acid-3glucuronide, CDCA-3G | endoplasmic reticulum | 2.4.1.17 | UGT2B7 or UGT2A1 or UGT2A3 | 17058234, 23756265, 25210150, 16749861, 10529008, 21995321
Lithocholic acid sulfotransferase | 3'-Phosphoadenylyl Sulfate + Lithocholate => H+ + Adenosine 3,5-Bismonophosphate + Lithocholic acid 3-sulfate | cytosol | 2.8.2.14 | SULT2A1 | 16949895, 19131563, 25210150

Subsystem: Bile acid synthesis